E. coli iJR904 (bioasp/meneco-pp): Pyruvate metabolism
Organism: an organism or community that the file does not name
9 reactions.
The model file names no subsystems; reactions are grouped by the subsystem or pathway that their identifiers have in BiGG, VMH, KEGG or MetaCyc, so a group may be only a fragment of its pathway.

reaction | equation | compartment | EC | gene rule | PMID
ACKr: Acetate kinase | Acetate + ATP C10H12N5O13P3 <=> ADP C10H12N5O10P2 + Acetyl phosphate | cytosol | 2.7.2.1, 2.7.2.15 | - | -
PTAr: Phosphotransacetylase | Acetyl-CoA + Phosphate <=> Acetyl phosphate + CoA | cytosol | 2.3.1.8 | - | -
ACS: Acetyl-CoA synthetase | Acetate + ATP C10H12N5O13P3 + CoA => Diphosphate + AMP C10H12N5O7P + Acetyl-CoA | cytosol | 6.2.1.1 | - | -
ACALD: Acetaldehyde dehydrogenase (acetylating) | Acetaldehyde + CoA + NAD+ <=> H+ + Acetyl-CoA + NADH | cytosol | 1.2.1.10 | - | -
ALCD2x: Alcohol dehydrogenase (ethanol) | Ethanol + NAD+ <=> H+ + Acetaldehyde + NADH | cytosol | 1.1.1.1, 1.1.1.71 | - | -
LDH_D: D-lactate dehydrogenase | lac-D + NAD+ <=> Pyruvate + H+ + NADH | cytosol | 1.1.1.28 | - | -
PFL: Pyruvate formate lyase | CoA + Pyruvate => Formate + Acetyl-CoA | cytosol | 2.3.1.54 | - | -
FHL: Formate-hydrogen lyase | Formate + H+ => CO2 + Hydrogen | cytosol | - | - | -
OAADC: Oxaloacetate decarboxylase | H+ + Oxaloacetate => Pyruvate + CO2 | cytosol | 1.1.1.38, 1.1.1.40, 4.1.1.3 | - | -